Pathway: Two-component system - Labrenzia sp. VG12
KEGG pathway labr02020
Organism: Labrenzia sp. VG12 (Prokaryotes > Bacteria > Alphaproteobacteria > Labrenzia)
Projected from a reference pathway through KEGG orthologs, so not all of it need apply to this organism.
Class: Environmental Information Processing > Signal transduction

Two-component signal transduction systems enable bacteria to sense, respond, and adapt to changes in their environment or in their intracellular state. Each two-component system consists of a sensor protein-histidine kinase (HK) and a response regulator (RR). In the prototypical two-component pathway, the sensor HK phosphorylates its own conserved His residue in response to a signal(s) in the environment. Subsequently, the phosphoryl group of HK is transferred onto a specific Asp residue on the RR. The activated RR can then effect changes in cellular physiology, often by regulating gene expression. Two-component pathways thus often enable cells to sense and respond to stimuli by inducing changes in transcription.

## Interactions and regulation (reference wiring, genes placed by orthology)
* Orthophosphate is linked to CHH27_26625 [phoR] (relation type not given).
* CHH27_26625 [phoR] activates phoB by phosphorylation.
* Potassium cation is linked to CHH27_12710 [envZ] (relation type not given).
* CHH27_12710 [envZ] activates CHH27_12705 [ompR] by phosphorylation.
* CHH27_14395 [tctE]/CHH27_13665 [tctE] activates CHH27_13660 [tctD]/CHH27_14400 [tctD] by phosphorylation.
* CHH27_13660 [tctD]/CHH27_14400 [tctD] induces expression of CHH27_10240 [tctA] group (CHH27_10240 [tctA], CHH27_13870 [tctA], CHH27_14415 [tctA], CHH27_13650 [tctA]), CHH27_14410 [tctB]/CHH27_13875 [tctB]/CHH27_10245 [tctB] and CHH27_14405 [tctC] group (CHH27_14405 [tctC], CHH27_16960 [tctC], CHH27_16965 [tctC], CHH27_10250 [tctC], CHH27_13880 [tctC], CHH27_13655 [tctC]).
* CHH27_19990 [glnD] activates CHH27_07045 [glnB].
* CHH27_07045 [glnB] activates CHH27_06155 [glnL].
* CHH27_06155 [glnL] activates ntrC by phosphorylation.
* ntrC induces expression of glnA group (glnA, CHH27_14810 [glnA], CHH27_24890 [glnA], CHH27_24900 [glnA]).
* Nitrogen is linked to CHH27_06155 [glnL] and CHH27_06145 [ntrY] (relation type not given).
* CHH27_06145 [ntrY] activates CHH27_06140 [ntrX] by phosphorylation.
* Succinate/(S)-Malate/L-Aspartate is linked to CHH27_25055 [dctB]/CHH27_20035 [dctB] (relation type not given).
* CHH27_25055 [dctB]/CHH27_20035 [dctB] activates CHH27_20030 [dctD]/CHH27_25060 [dctD] by phosphorylation.
* CHH27_22100 [chvG] activates CHH27_22095 [chvI] by phosphorylation.
* The complex of CHH27_15720 [cheA] + CHH27_17285 [mcp] group (CHH27_17285 [mcp], CHH27_19015 [mcp], CHH27_19780 [mcp], CHH27_02750 [mcp], CHH27_07590 [mcp], CHH27_00575 [mcp], CHH27_13020 [mcp], CHH27_11560 [mcp], CHH27_12550 [mcp], CHH27_15890 [mcp], CHH27_17545 [mcp], CHH27_18415 [mcp], CHH27_23860 [mcp], CHH27_26815 [mcp]) + CHH27_15715 [cheW] activates CHH27_25445 [cheY] group (CHH27_25445 [cheY], CHH27_15710 [cheY], CHH27_27105 [cheY], CHH27_02805 [cheY]) and CHH27_15705 [cheB] by phosphorylation.
* CHH27_15705 [cheB] inhibits CHH27_17285 [mcp] group by demethylation.
* CHH27_15700 [cheR] activates CHH27_17285 [mcp] group by methylation.
* CHH27_08620 [divJ] activates CHH27_03470 [divK] by phosphorylation.
* CHH27_03470 [divK] activates CHH27_00980 [pleC]/CHH27_03885 [pleC].
* CHH27_03470 [divK] indirectly inhibits CHH27_09930 [cckA].
* CHH27_09930 [cckA] activates CHH27_15725 [chpT] by phosphorylation.
* CHH27_15725 [chpT] inhibits CHH27_16335 [cpdR] by phosphorylation.
* CHH27_15725 [chpT] activates CHH27_15675 [ctrA] by phosphorylation.
* Oxygen is linked to CHH27_27010 [fixL] (relation type not given).
* CHH27_19795 [regB] activates CHH27_19790 [regA] by phosphorylation.
* CHH27_19790 [regA] induces expression of CHH27_14135 [CYC]/CHH27_25175 [CYC]/CHH27_21670 [CYC], petA, CHH27_12995 [fbcH], CHH27_12990 [CYC1]/CHH27_12995 [fbcH], ccoN, ccoO, CHH27_27070 [ccoQ], ccoP, CHH27_03790 [cydA], cydB/CHH27_08745 [cydB] and CHH27_03800 [cydX].

## Genes
* CHH27_26625: two-component sensor histidine kinase [K07636; EC 2.7.13.3]
* phoB (CHH27_26660): phosphate regulon transcriptional regulatory protein PhoB [K07657]
* CHH27_17880: alkaline phosphatase [K01113; EC 3.1.3.1]
* CHH27_26630: phosphate ABC transporter substrate-binding protein [K02040]
* CHH27_26635: phosphonate ABC transporter substrate-binding protein [K02040]
* CHH27_20640: phosphate ABC transporter substrate-binding protein [K02040]
* CHH27_12710: two-component sensor histidine kinase [K07638; EC 2.7.13.3]
* CHH27_12705: DNA-binding response regulator [K07659]
* CHH27_22415: two-component sensor histidine kinase [K07639; EC 2.7.13.3]
* CHH27_00960: serine protease [K04771; EC 3.4.21.107]
* CHH27_11185: serine protease [K04771; EC 3.4.21.107]
* CHH27_07330: hypothetical protein [K04771; EC 3.4.21.107]
* CHH27_07335: hypothetical protein [K04771; EC 3.4.21.107]
* CHH27_14980: hypothetical protein [K04771; EC 3.4.21.107]
* CHH27_06615: flagellin [K02406]
* CHH27_10070: ABC transporter substrate-binding protein [K02406]
* CHH27_10075: ABC transporter substrate-binding protein [K02406]
* CHH27_10080: ABC transporter substrate-binding protein [K02406]
* motA (CHH27_06470): flagellar motor stator protein MotA [K02556]
* CHH27_16425: flagellar motor protein PomA [K02556]
* CHH27_14395: sensor histidine kinase [K07649; EC 2.7.13.3]
* CHH27_13665: histidine kinase [K07649; EC 2.7.13.3]
* CHH27_13660: DNA-binding response regulator [K07774]
* CHH27_14400: DNA-binding response regulator [K07774]
* CHH27_10240: C4-dicarboxylate ABC transporter permease [K07793]
* CHH27_13870: hypothetical protein [K07793]
* CHH27_14415: tripartite tricarboxylate transporter TctA [K07793]
* CHH27_13650: tricarboxylate transporter [K07793]
* CHH27_14410: hypothetical protein [K07794]
* CHH27_13875: hypothetical protein [K07794]
* CHH27_10245: hypothetical protein [K07794]
* CHH27_14405: C4-dicarboxylate ABC transporter substrate-binding protein [K07795]
* CHH27_16960: hypothetical protein [K07795]
* CHH27_16965: hypothetical protein [K07795]
* CHH27_10250: tripartite tricarboxylate transporter substrate-binding protein [K07795]
* CHH27_13880: transporter [K07795]
* CHH27_13655: tricarboxylate transporter [K07795]
* CHH27_02515: heme A synthase [K02259; EC 1.17.99.9]
* CHH27_26315: chromosomal replication initiation protein DnaA [K02313]
* CHH27_21415: chromosomal replication initiation protein DnaA [K02313]
* CHH27_22100: histidine kinase [K14980; EC 2.7.13.3]
* CHH27_22095: DNA-binding response regulator [K14981]
* CHH27_17790: D-alanyl-D-alanine dipeptidase [K08641; EC 3.4.13.22]
* CHH27_09905: CoA ester lyase [K01644; EC 4.1.3.34]
* CHH27_19140: CoA ester lyase [K01644; EC 4.1.3.34]
* CHH27_22980: GDP-mannose dehydrogenase [K00066; EC 1.1.1.132]
* CHH27_16035: hypothetical protein [K07684]
* CHH27_01330: fatty acid desaturase [K10255; EC 1.14.19.23, 1.14.19.45]
* CHH27_24225: Flp family type IVb pilin [K02651]
* cpaB (CHH27_08035): Flp pilus assembly protein CpaB [K02279]
* cpaB (CHH27_24235): Flp pilus assembly protein CpaB [K02279]
* CHH27_08040: pilus assembly protein CpaC [K02280]
* CHH27_24240: pilus assembly protein [K02280]
* CHH27_24250: CtpF protein [K02282]
* CHH27_24255: protein kinase [K02283; EC 7.4.2.8]
* CHH27_24260: pilus assembly protein [K12510]
* CHH27_24265: type II secretion system protein [K12511]
* CHH27_19990: [protein-PII] uridylyltransferase [K00990; EC 2.7.7.59]
* CHH27_07045: transcriptional regulator [K04751]
* CHH27_06155: two-component sensor histidine kinase [K07708; EC 2.7.13.3]
* ntrC (CHH27_06150): nitrogen regulation protein NR(I) [K07712]
* CHH27_14810: glutamine synthetase [K01915; EC 6.3.1.2]
* glnA (CHH27_07050): type I glutamate--ammonia ligase [K01915; EC 6.3.1.2]
* CHH27_24890: glutamine synthetase [K01915; EC 6.3.1.2]
* CHH27_24900: glutamine synthetase [K01915; EC 6.3.1.2]
* CHH27_06145: PAS domain-containing sensor histidine kinase [K13598; EC 2.7.13.3]
* CHH27_06140: sigma-54-dependent Fis family transcriptional regulator [K13599]
* CHH27_11470: acetyl-CoA--acetoacetyl-CoA transferase subunit alpha [K01034; EC 2.8.3.8, 2.8.3.9]
* CHH27_11475: succinyl-CoA--3-ketoacid-CoA transferase [K01035; EC 2.8.3.8, 2.8.3.9]
* CHH27_26875: acetyl-CoA acetyltransferase [K00626; EC 2.3.1.9]
* CHH27_24785: acetyl-CoA acetyltransferase [K00626; EC 2.3.1.9]
* CHH27_20320: acetyl-CoA acetyltransferase [K00626; EC 2.3.1.9]
* CHH27_18845: acetyl-CoA acetyltransferase [K00626; EC 2.3.1.9]
* CHH27_19085: acetyl-CoA acetyltransferase [K00626; EC 2.3.1.9]
* CHH27_25055: C4-dicarboxylate ABC transporter [K10125; EC 2.7.13.3]
* CHH27_20035: two-component sensor histidine kinase [K10125; EC 2.7.13.3]
* CHH27_20030: Fis family transcriptional regulator [K10126]
* CHH27_25060: DNA-binding response regulator [K10126]
* rpoN (CHH27_23360): RNA polymerase sigma-54 factor [K03092]
* CHH27_15700: chemotaxis protein CheR [K00575; EC 2.1.1.80]
* CHH27_17285: methyl-accepting chemotaxis protein [K03406]
* CHH27_19015: chemotaxis protein [K03406]
* CHH27_19780: chemotaxis protein [K03406]
* CHH27_02750: chemotaxis protein [K03406]
* CHH27_07590: methyl-accepting chemotaxis protein [K03406]
* CHH27_00575: chemotaxis protein [K03406]
* CHH27_13020: methyl-accepting chemotaxis protein [K03406]
* CHH27_11560: chemotaxis protein [K03406]
* CHH27_12550: methyl-accepting chemotaxis protein [K03406]
* CHH27_15890: chemotaxis protein [K03406]
* CHH27_17545: chemotaxis protein [K03406]
* CHH27_18415: chemotaxis protein [K03406]
* CHH27_23860: chemotaxis protein [K03406]
* CHH27_26815: hypothetical protein [K03406]
* CHH27_15715: chemotaxis protein CheW [K03408]
* CHH27_15720: hybrid sensor histidine kinase/response regulator [K03407; EC 2.7.13.3]
* CHH27_25445: response regulator [K03413]
* CHH27_15710: response regulator [K03413]
* CHH27_27105: response regulator [K03413]
* CHH27_02805: response regulator [K03413]
* CHH27_15705: chemotaxis response regulator protein-glutamate methylesterase [K03412; EC 3.1.1.61, 3.5.1.44]
* CHH27_00980: PAS domain-containing sensor histidine kinase [K07716; EC 2.7.13.3]
* CHH27_03885: two-component sensor histidine kinase [K07716; EC 2.7.13.3]
* CHH27_08620: hypothetical protein [K11357; EC 2.7.13.3]
* CHH27_03470: two-component system response regulator [K11443]
* CHH27_09930: hybrid sensor histidine kinase/response regulator [K13587; EC 2.7.13.3]
* CHH27_15725: histidine phosphotransferase [K13588]
* CHH27_15675: DNA-binding response regulator [K13584]
* CHH27_16335: response regulator [K13589]
* CHH27_25380: sigma-54-dependent Fis family transcriptional regulator [K10912]
* CHH27_19470: C4-dicarboxylate ABC transporter substrate-binding protein [K11688]
* CHH27_20015: C4-dicarboxylate ABC transporter [K11688]
* CHH27_10680: C4-dicarboxylate ABC transporter [K11688]
* CHH27_20010: C4-dicarboxylate ABC transporter [K11689]
* CHH27_19465: C4-dicarboxylate ABC transporter substrate-binding protein [K11689]
* CHH27_00490: C4-dicarboxylate ABC transporter permease [K11689]
* CHH27_20005: C4-dicarboxylate ABC transporter [K11690]
* CHH27_10670: C4-dicarboxylate ABC transporter permease [K11690]
* CHH27_14160: hypothetical protein [K11690]
* CHH27_11530: C4-dicarboxylate ABC transporter permease [K11690]
* CHH27_12045: C4-dicarboxylate ABC transporter [K11690]
* CHH27_19460: C4-dicarboxylate ABC transporter permease [K11690]
* CHH27_00090: C4-dicarboxylate ABC transporter [K11690]
* CHH27_27010: PAS domain-containing sensor histidine kinase [K14986; EC 2.7.13.3]
* CHH27_13170: sigma-54-dependent Fis family transcriptional regulator [K10943]
* CHH27_11850: hypothetical protein [K10914]
* CHH27_25260: cyclic nucleotide-binding protein [K10914]
* CHH27_21780: glutaminase [K01425; EC 3.5.1.2]
* CHH27_19795: two-component sensor histidine kinase [K15011; EC 2.7.13.3]
* CHH27_19790: two-component system response regulator [K15012]
* petA (CHH27_13000): ubiquinol-cytochrome c reductase iron-sulfur subunit [K00411; EC 7.1.1.8]
* CHH27_12990: cytochrome c1 [K00413]
* CHH27_12995: cytochrome b [K00410]
* CHH27_14135: cytochrome C [K08738]
* CHH27_25175: cytochrome c family protein [K08738]
* CHH27_21670: cytochrome c family protein [K08738]
* ccoN (CHH27_27060): cytochrome-c oxidase, cbb3-type subunit I [K00404; EC 7.1.1.9]
* ccoO (CHH27_27065): cytochrome-c oxidase, cbb3-type subunit II [K00405]
* CHH27_27070: CcoQ/FixQ family Cbb3-type cytochrome c oxidase assembly chaperone [K00407]
* ccoP (CHH27_27075): cytochrome-c oxidase, cbb3-type subunit III [K00406]
* CHH27_03790: cytochrome d terminal oxidase subunit 1 [K00425; EC 7.1.1.7]
* CHH27_08745: cytochrome BD ubiquinol oxidase subunit II [K00426; EC 7.1.1.7]
* cydB (CHH27_03795): cytochrome d ubiquinol oxidase subunit II [K00426; EC 7.1.1.7]
* CHH27_03800: cytochrome bd-I oxidase subunit CydX [K00424; EC 7.1.1.7]
* CHH27_05130: type I secretion protein TolC [K12340]
* CHH27_15375: type I secretion protein TolC [K12340]
* CHH27_02490: sugar transporter [K01991]
* CHH27_04160: capsule biosynthesis protein [K01991]
* CHH27_18365: protein tyrosine phosphatase [K25307; EC 3.1.3.48]
* CHH27_02495: succinoglycan transporter [K16692; EC 2.7.10.3]
* CHH27_23460: hypothetical protein [K01179; EC 3.2.1.4]
* CHH27_03190: glycosyl hydrolase [K01179; EC 3.2.1.4]
* CHH27_18385: hybrid sensor histidine kinase/response regulator [K20974; EC 2.7.13.3]
